One subsystem of AGORA2 Bacteroides vulgatus ERR2230150, a genome-scale metabolic model of Bacteroides vulgatus ERR2230150, version 2.01: 110 reactions and 20 genes (part 1 of 2).

1. 10-methyl-trans-undec-2-enoyl-ACPNAD+ oxidoreductase (A-specific), EC 1.3.1.9
   10-methyl-trans-undec-2-enoyl-ACP + proton + Nicotinamide adenine dinucleotide - reduced → 10-methyl-undecanoyl-ACP + Nicotinamide adenine dinucleotide  (cytosol)
   Genes: ERR2230150.contigs.RAST.CDS.2839
   MetaNetX MNXR27722

2. 10-methyl-undecanoyl-ACPmalonyl-[acyl-carrier-protein] C-acyltransferase (decarboxylating), EC 2.3.1.41
   10-methyl-undecanoyl-ACP + proton + Malonyl-[acyl-carrier protein] → 12-methyl-3-oxo-tridecanoyl-ACP + acyl carrier protein + Carbon dioxide  (cytosol)
   Genes: (ERR2230150.contigs.RAST.CDS.4302 or ERR2230150.contigs.RAST.CDS.4334 or ERR2230150.contigs.RAST.CDS.4300) and ERR2230150.contigs.RAST.CDS.2029
   MetaNetX MNXR47572

3. 12-methyl-3-oxo-tridecanoyl-ACPNADP+ oxidoreductase, EC 1.1.1.100
   12-methyl-3-oxo-tridecanoyl-ACP + proton + Nicotinamide adenine dinucleotide phosphate - reduced ⇌ 12-methyl-3-hydroxy-tridecanoyl-ACP + Nicotinamide adenine dinucleotide phosphate  (cytosol)
   Genes: ERR2230150.contigs.RAST.CDS.3618 or ERR2230150.contigs.RAST.CDS.2736 or ERR2230150.contigs.RAST.CDS.4223 or ERR2230150.contigs.RAST.CDS.4303 or ERR2230150.contigs.RAST.CDS.1219 or ERR2230150.contigs.RAST.CDS.3081
   MetaNetX MNXR27700

4. Fatty-acyl-ACP synthase (n-C14:0ACP), reversed
   acyl carrier protein + Carbon dioxide + Water + Myristoyl-ACP (n-C14:0ACP) + 2 Nicotinamide adenine dinucleotide phosphate → Dodecanoyl-ACP (n-C12:0ACP) + 3 proton + Malonyl-[acyl-carrier protein] + 2 Nicotinamide adenine dinucleotide phosphate - reduced  (cytosol)
   MetaNetX MNXR55397

5. 3-oxoacyl-[acyl-carrier-protein] synthase (n-C14:0), EC 2.3.1.41
   Dodecanoyl-ACP (n-C12:0ACP) + proton + Malonyl-[acyl-carrier protein] → 3-Oxotetradecanoyl-[acyl-carrier protein] + acyl carrier protein + Carbon dioxide  (cytosol)
   Genes: ((ERR2230150.contigs.RAST.CDS.4302 or ERR2230150.contigs.RAST.CDS.4334 or ERR2230150.contigs.RAST.CDS.4300) and ERR2230150.contigs.RAST.CDS.2029) or ERR2230150.contigs.RAST.CDS.4294
   MetaNetX MNXR81382

6. 3-oxoacyl-[acyl-carrier-protein] reductase (n-C14:0), EC 1.1.1.100
   3-Oxotetradecanoyl-[acyl-carrier protein] + proton + Nicotinamide adenine dinucleotide phosphate - reduced ⇌ (R)-3-Hydroxytetradecanoyl-[acyl-carrier protein] + Nicotinamide adenine dinucleotide phosphate  (cytosol)
   Genes: ERR2230150.contigs.RAST.CDS.3081 or ERR2230150.contigs.RAST.CDS.1219 or ERR2230150.contigs.RAST.CDS.4303 or ERR2230150.contigs.RAST.CDS.4223 or ERR2230150.contigs.RAST.CDS.3618 or ERR2230150.contigs.RAST.CDS.2736
   MetaNetX MNXR68185

7. 3-hydroxyacyl-[acyl-carrier-protein] dehydratase (n-C14:0), EC 4.2.1.59
   (R)-3-Hydroxytetradecanoyl-[acyl-carrier protein] → Water + trans-Tetradec-2-enoyl-[acyl-carrier protein]  (cytosol)
   MetaNetX MNXR68170

8. enoyl-[acyl-carrier-protein] reductase (NADH) (n-C14:0), EC 1.3.1.9
   proton + Nicotinamide adenine dinucleotide - reduced + trans-Tetradec-2-enoyl-[acyl-carrier protein] → Myristoyl-ACP (n-C14:0ACP) + Nicotinamide adenine dinucleotide  (cytosol)
   Genes: ERR2230150.contigs.RAST.CDS.2839
   MetaNetX MNXR68773

9. 3-oxoacyl-[acyl-carrier-protein] synthase (n-C16:0), EC 2.3.1.41
   proton + Malonyl-[acyl-carrier protein] + Myristoyl-ACP (n-C14:0ACP) → 3-Oxohexadecanoyl-[acyl-carrier protein] + acyl carrier protein + Carbon dioxide  (cytosol)
   Genes: (ERR2230150.contigs.RAST.CDS.2029 and (ERR2230150.contigs.RAST.CDS.4302 or ERR2230150.contigs.RAST.CDS.4334 or ERR2230150.contigs.RAST.CDS.4300)) or ERR2230150.contigs.RAST.CDS.4294
   MetaNetX MNXR81383

10. 3-oxoacyl-[acyl-carrier-protein] reductase (n-C16:0), EC 1.1.1.100
   3-Oxohexadecanoyl-[acyl-carrier protein] + proton + Nicotinamide adenine dinucleotide phosphate - reduced ⇌ R-3-hydroxypalmitoyl-[acyl-carrier protein] + Nicotinamide adenine dinucleotide phosphate  (cytosol)
   Genes: ERR2230150.contigs.RAST.CDS.1219 or ERR2230150.contigs.RAST.CDS.4303 or ERR2230150.contigs.RAST.CDS.4223 or ERR2230150.contigs.RAST.CDS.3618 or ERR2230150.contigs.RAST.CDS.2736 or ERR2230150.contigs.RAST.CDS.3081
   MetaNetX MNXR68186

11. 3-hydroxyacyl-[acyl-carrier-protein] dehydratase (n-C16:0), EC 4.2.1.59
   R-3-hydroxypalmitoyl-[acyl-carrier protein] → Water + trans-Hexadec-2-enoyl-[acyl-carrier protein]  (cytosol)
   MetaNetX MNXR68172

12. enoyl-[acyl-carrier-protein] reductase (NADH) (n-C16:0), EC 1.3.1.9
   proton + Nicotinamide adenine dinucleotide - reduced + trans-Hexadec-2-enoyl-[acyl-carrier protein] → Nicotinamide adenine dinucleotide + Palmitoyl-ACP (n-C16:0ACP)  (cytosol)
   Genes: ERR2230150.contigs.RAST.CDS.2839
   MetaNetX MNXR74372

13. 3-oxoacyl-[acyl-carrier-protein] synthase (n-C18:0), EC 2.3.1.41
   proton + Malonyl-[acyl-carrier protein] + Palmitoyl-ACP (n-C16:0ACP) → 3-Oxooctadecanoyl-[acyl-carrier protein] + acyl carrier protein + Carbon dioxide  (cytosol)
   Genes: (ERR2230150.contigs.RAST.CDS.4334 or ERR2230150.contigs.RAST.CDS.4300 or ERR2230150.contigs.RAST.CDS.4302) and ERR2230150.contigs.RAST.CDS.2029
   MetaNetX MNXR79893

14. 3-oxoacyl-[acyl-carrier-protein] reductase (n-C18:0), EC 1.1.1.100
   3-Oxooctadecanoyl-[acyl-carrier protein] + proton + Nicotinamide adenine dinucleotide phosphate - reduced ⇌ (R)-3-Hydroxyoctadecanoyl-[acyl-carrier protein] + Nicotinamide adenine dinucleotide phosphate  (cytosol)
   Genes: ERR2230150.contigs.RAST.CDS.4303 or ERR2230150.contigs.RAST.CDS.4223 or ERR2230150.contigs.RAST.CDS.1219 or ERR2230150.contigs.RAST.CDS.3618 or ERR2230150.contigs.RAST.CDS.2736 or ERR2230150.contigs.RAST.CDS.3081
   MetaNetX MNXR27735

15. 3-hydroxyacyl-[acyl-carrier-protein] dehydratase (n-C18:0), EC 4.2.1.59
   (R)-3-Hydroxyoctadecanoyl-[acyl-carrier protein] → Water + trans-octadec-2-enoyl-[acyl-carrier protein]  (cytosol)
   MetaNetX MNXR27736

16. enoyl-[acyl-carrier-protein] reductase (NADH) (n-C18:0), EC 1.3.1.9
   proton + Nicotinamide adenine dinucleotide - reduced + trans-octadec-2-enoyl-[acyl-carrier protein] → Nicotinamide adenine dinucleotide + Octadecanoyl-ACP (n-C18:0ACP)  (cytosol)
   Genes: ERR2230150.contigs.RAST.CDS.2839
   MetaNetX MNXR27738

17. 3-oxoacyl-[acyl-carrier-protein] synthase (n-C10:0), EC 2.3.1.41
   proton + Malonyl-[acyl-carrier protein] + Octanoyl-ACP (n-C8:0ACP) → 3-Oxodecanoyl-[acyl-carrier protein] + acyl carrier protein + Carbon dioxide  (cytosol)
   Genes: (ERR2230150.contigs.RAST.CDS.2029 and (ERR2230150.contigs.RAST.CDS.4302 or ERR2230150.contigs.RAST.CDS.4334 or ERR2230150.contigs.RAST.CDS.4300)) or ERR2230150.contigs.RAST.CDS.4294
   MetaNetX MNXR81380

18. 3-oxoacyl-[acyl-carrier-protein] reductase (n-C10:0), EC 1.1.1.100
   3-Oxodecanoyl-[acyl-carrier protein] + proton + Nicotinamide adenine dinucleotide phosphate - reduced ⇌ (R)-3-Hydroxydecanoyl-[acyl-carrier protein] + Nicotinamide adenine dinucleotide phosphate  (cytosol)
   Genes: ERR2230150.contigs.RAST.CDS.3081 or ERR2230150.contigs.RAST.CDS.4303 or ERR2230150.contigs.RAST.CDS.4223 or ERR2230150.contigs.RAST.CDS.1219 or ERR2230150.contigs.RAST.CDS.2736 or ERR2230150.contigs.RAST.CDS.3618
   MetaNetX MNXR68183

19. 3-hydroxyacyl-[acyl-carrier-protein] dehydratase (n-C10:0), EC 4.2.1.59
   (R)-3-Hydroxydecanoyl-[acyl-carrier protein] → Water + trans-Dec-2-enoyl-[acyl-carrier protein]  (cytosol)
   MetaNetX MNXR68167

20. enoyl-[acyl-carrier-protein] reductase (NADH) (n-C10:0), EC 1.3.1.9
   proton + Nicotinamide adenine dinucleotide - reduced + trans-Dec-2-enoyl-[acyl-carrier protein] → Decanoyl-ACP (n-C10:0ACP) + Nicotinamide adenine dinucleotide  (cytosol)
   Genes: ERR2230150.contigs.RAST.CDS.2839
   MetaNetX MNXR68768

21. 3-oxoacyl-[acyl-carrier-protein] synthase (n-C12:0), EC 2.3.1.41
   Decanoyl-ACP (n-C10:0ACP) + proton + Malonyl-[acyl-carrier protein] → 3-Oxododecanoyl-[acyl-carrier protein] + acyl carrier protein + Carbon dioxide  (cytosol)
   Genes: ((ERR2230150.contigs.RAST.CDS.4302 or ERR2230150.contigs.RAST.CDS.4300 or ERR2230150.contigs.RAST.CDS.4334) and ERR2230150.contigs.RAST.CDS.2029) or ERR2230150.contigs.RAST.CDS.4294
   MetaNetX MNXR81381

22. 3-oxoacyl-[acyl-carrier-protein] reductase (n-C12:0), EC 1.1.1.100
   3-Oxododecanoyl-[acyl-carrier protein] + proton + Nicotinamide adenine dinucleotide phosphate - reduced ⇌ (R)-3-Hydroxydodecanoyl-[acyl-carrier protein] + Nicotinamide adenine dinucleotide phosphate  (cytosol)
   Genes: ERR2230150.contigs.RAST.CDS.4223 or ERR2230150.contigs.RAST.CDS.4303 or ERR2230150.contigs.RAST.CDS.1219 or ERR2230150.contigs.RAST.CDS.2736 or ERR2230150.contigs.RAST.CDS.3618 or ERR2230150.contigs.RAST.CDS.3081
   MetaNetX MNXR68184

23. 3-hydroxyacyl-[acyl-carrier-protein] dehydratase (n-C12:0), EC 4.2.1.59
   (R)-3-Hydroxydodecanoyl-[acyl-carrier protein] → Water + trans-Dodec-2-enoyl-[acyl-carrier protein]  (cytosol)
   MetaNetX MNXR68168

24. enoyl-[acyl-carrier-protein] reductase (NADH) (n-C12:0), EC 1.3.1.9
   proton + Nicotinamide adenine dinucleotide - reduced + trans-Dodec-2-enoyl-[acyl-carrier protein] → Dodecanoyl-ACP (n-C12:0ACP) + Nicotinamide adenine dinucleotide  (cytosol)
   Genes: ERR2230150.contigs.RAST.CDS.2839
   MetaNetX MNXR68770

25. 10-methyl-dodecanoyl-ACPmalonyl-[acyl-carrier-protein] C-acyltransferase (decarboxylating), EC 2.3.1.41
   10-methyl-dodecanoyl-ACP + proton + Malonyl-[acyl-carrier protein] → 12-methyl-3-oxo-tetra-decanoyl-ACP + acyl carrier protein + Carbon dioxide  (cytosol)
   Genes: (ERR2230150.contigs.RAST.CDS.4302 or ERR2230150.contigs.RAST.CDS.4300 or ERR2230150.contigs.RAST.CDS.4334) and ERR2230150.contigs.RAST.CDS.2029
   MetaNetX MNXR47558

26. 12-methyl-3-oxo-tetra-decanoyl-ACPNADP+ oxidoreductase, EC 1.1.1.100
   12-methyl-3-oxo-tetra-decanoyl-ACP + proton + Nicotinamide adenine dinucleotide phosphate - reduced ⇌ 12-methyl-3-hydroxy-tetra-decanoyl-ACP + Nicotinamide adenine dinucleotide phosphate  (cytosol)
   Genes: ERR2230150.contigs.RAST.CDS.3081 or ERR2230150.contigs.RAST.CDS.4303 or ERR2230150.contigs.RAST.CDS.4223 or ERR2230150.contigs.RAST.CDS.1219 or ERR2230150.contigs.RAST.CDS.3618 or ERR2230150.contigs.RAST.CDS.2736
   MetaNetX MNXR27650

27. 12-methyl-3-hydroxy-tetra-decanoyl-ACP hydro-lyase, EC 4.2.1.59
   12-methyl-3-hydroxy-tetra-decanoyl-ACP → 12-methyl-trans-tetra-dec-2-enoyl-ACP + Water  (cytosol)
   MetaNetX MNXR27651

28. 12-methyl-trans-tetra-dec-2-enoyl-ACPNAD+ oxidoreductase (A-specific), EC 1.3.1.9
   12-methyl-trans-tetra-dec-2-enoyl-ACP + proton + Nicotinamide adenine dinucleotide - reduced → 12-methyl-tetra-decanoyl-ACP + Nicotinamide adenine dinucleotide  (cytosol)
   Genes: ERR2230150.contigs.RAST.CDS.2839
   MetaNetX MNXR27711

29. 12-methyl-tetra-decanoyl-ACPmalonyl-[acyl-carrier-protein] C-acyltransferase (decarboxylating), EC 2.3.1.41
   12-methyl-tetra-decanoyl-ACP + proton + Malonyl-[acyl-carrier protein] → 14-methyl-3-oxo-hexa-decanoyl-ACP + acyl carrier protein + Carbon dioxide  (cytosol)
   Genes: (ERR2230150.contigs.RAST.CDS.4302 or ERR2230150.contigs.RAST.CDS.4300 or ERR2230150.contigs.RAST.CDS.4334) and ERR2230150.contigs.RAST.CDS.2029
   MetaNetX MNXR47559

30. 14-methyl-3-oxo-hexa-decanoyl-ACPNADP+ oxidoreductase, EC 1.1.1.100
   14-methyl-3-oxo-hexa-decanoyl-ACP + proton + Nicotinamide adenine dinucleotide phosphate - reduced ⇌ 14-methyl-3-hydroxy-hexa-decanoyl-ACP + Nicotinamide adenine dinucleotide phosphate  (cytosol)
   Genes: ERR2230150.contigs.RAST.CDS.3081 or ERR2230150.contigs.RAST.CDS.4303 or ERR2230150.contigs.RAST.CDS.4223 or ERR2230150.contigs.RAST.CDS.1219 or ERR2230150.contigs.RAST.CDS.2736 or ERR2230150.contigs.RAST.CDS.3618
   MetaNetX MNXR27654

31. 14-methyl-3-hydroxy-hexa-decanoyl-ACP hydro-lyase, EC 4.2.1.59
   14-methyl-3-hydroxy-hexa-decanoyl-ACP → 14-methyl-trans-hexa-dec-2-enoyl-ACP + Water  (cytosol)
   MetaNetX MNXR27655

32. 14-methyl-trans-hexa-dec-2-enoyl-ACPNAD+ oxidoreductase (A-specific), EC 1.3.1.9
   14-methyl-trans-hexa-dec-2-enoyl-ACP + proton + Nicotinamide adenine dinucleotide - reduced → 14-methyl-hexa-decanoyl-ACP + Nicotinamide adenine dinucleotide  (cytosol)
   Genes: ERR2230150.contigs.RAST.CDS.2839
   MetaNetX MNXR27712

33. 11-methyl-dodecanoyl-ACPmalonyl-[acyl-carrier-protein] C-acyltransferase (decarboxylating), EC 2.3.1.41
   11-methyl-dodecanoyl-ACP + proton + Malonyl-[acyl-carrier protein] → 13-methyl-3-oxo-tetra-decanoyl-ACP + acyl carrier protein + Carbon dioxide  (cytosol)
   Genes: ERR2230150.contigs.RAST.CDS.2029 and (ERR2230150.contigs.RAST.CDS.4302 or ERR2230150.contigs.RAST.CDS.4300 or ERR2230150.contigs.RAST.CDS.4334)
   MetaNetX MNXR47565

34. 13-methyl-3-oxo-tetra-decanoyl-ACPNADP+ oxidoreductase, EC 1.1.1.100
   13-methyl-3-oxo-tetra-decanoyl-ACP + proton + Nicotinamide adenine dinucleotide phosphate - reduced ⇌ 13-methyl-3-hydroxy-tetra-decanoyl-ACP + Nicotinamide adenine dinucleotide phosphate  (cytosol)
   Genes: ERR2230150.contigs.RAST.CDS.4223 or ERR2230150.contigs.RAST.CDS.4303 or ERR2230150.contigs.RAST.CDS.1219 or ERR2230150.contigs.RAST.CDS.2736 or ERR2230150.contigs.RAST.CDS.3618 or ERR2230150.contigs.RAST.CDS.3081
   MetaNetX MNXR27675

35. 13-methyl-3-hydroxy-tetra-decanoyl-ACP hydro-lyase, EC 4.2.1.59
   13-methyl-3-hydroxy-tetra-decanoyl-ACP → 13-methyl-trans-tetra-dec-2-enoyl-ACP + Water  (cytosol)
   MetaNetX MNXR27676

36. 13-methyl-trans-tetra-dec-2-enoyl-ACPNAD+ oxidoreductase (A-specific), EC 1.3.1.9
   13-methyl-trans-tetra-dec-2-enoyl-ACP + proton + Nicotinamide adenine dinucleotide - reduced → 13-methyl-tetra-decanoyl-ACP + Nicotinamide adenine dinucleotide  (cytosol)
   Genes: ERR2230150.contigs.RAST.CDS.2839
   MetaNetX MNXR27717

37. 13-methyl-tetra-decanoyl-ACPmalonyl-[acyl-carrier-protein] C-acyltransferase (decarboxylating), EC 2.3.1.41
   13-methyl-tetra-decanoyl-ACP + proton + Malonyl-[acyl-carrier protein] → 15-methyl-3-oxo-hexa-decanoyl-ACP + acyl carrier protein + Carbon dioxide  (cytosol)
   Genes: (ERR2230150.contigs.RAST.CDS.4302 or ERR2230150.contigs.RAST.CDS.4300 or ERR2230150.contigs.RAST.CDS.4334) and ERR2230150.contigs.RAST.CDS.2029
   MetaNetX MNXR47566

38. 15-methyl-3-oxo-hexa-decanoyl-ACPNADP+ oxidoreductase, EC 1.1.1.100
   15-methyl-3-oxo-hexa-decanoyl-ACP + proton + Nicotinamide adenine dinucleotide phosphate - reduced ⇌ 15-methyl-3-hydroxy-hexa-decanoyl-ACP + Nicotinamide adenine dinucleotide phosphate  (cytosol)
   Genes: ERR2230150.contigs.RAST.CDS.1219 or ERR2230150.contigs.RAST.CDS.4303 or ERR2230150.contigs.RAST.CDS.4223 or ERR2230150.contigs.RAST.CDS.2736 or ERR2230150.contigs.RAST.CDS.3618 or ERR2230150.contigs.RAST.CDS.3081
   MetaNetX MNXR27679

39. 15-methyl-3-hydroxy-hexa-decanoyl-ACP hydro-lyase, EC 4.2.1.59
   15-methyl-3-hydroxy-hexa-decanoyl-ACP → 15-methyl-trans-hexa-dec-2-enoyl-ACP + Water  (cytosol)
   MetaNetX MNXR27680

40. 15-methyl-trans-hexa-dec-2-enoyl-ACPNAD+ oxidoreductase (A-specific), EC 1.3.1.9
   15-methyl-trans-hexa-dec-2-enoyl-ACP + proton + Nicotinamide adenine dinucleotide - reduced → 15-methyl-hexa-decanoyl-ACP + Nicotinamide adenine dinucleotide  (cytosol)
   Genes: ERR2230150.contigs.RAST.CDS.2839
   MetaNetX MNXR27718

41. 12-methyl-tridecanoyl-ACPmalonyl-[acyl-carrier-protein] C-acyltransferase (decarboxylating), EC 2.3.1.41
   12-methyl-tridecanoyl-ACP + proton + Malonyl-[acyl-carrier protein] → 14-methyl-3-oxo-pentadecanoyl-ACP + acyl carrier protein + Carbon dioxide  (cytosol)
   Genes: ERR2230150.contigs.RAST.CDS.2029 and (ERR2230150.contigs.RAST.CDS.4302 or ERR2230150.contigs.RAST.CDS.4300 or ERR2230150.contigs.RAST.CDS.4334)
   MetaNetX MNXR47573

42. 14-methyl-3-oxo-pentadecanoyl-ACPNADP+ oxidoreductase, EC 1.1.1.100
   14-methyl-3-oxo-pentadecanoyl-ACP + proton + Nicotinamide adenine dinucleotide phosphate - reduced ⇌ 14-methyl-3-hydroxy-pentadecanoyl-ACP + Nicotinamide adenine dinucleotide phosphate  (cytosol)
   Genes: ERR2230150.contigs.RAST.CDS.3081 or ERR2230150.contigs.RAST.CDS.4303 or ERR2230150.contigs.RAST.CDS.4223 or ERR2230150.contigs.RAST.CDS.1219 or ERR2230150.contigs.RAST.CDS.2736 or ERR2230150.contigs.RAST.CDS.3618
   MetaNetX MNXR27704

43. 2-methylpropionyl-ACPmalonyl-[acyl-carrier-protein] C-acyltransferase (decarboxylating), EC 2.3.1.41
   2-methylpropionyl-ACP,isobutyryl-ACP + proton + Malonyl-[acyl-carrier protein] → 4-methyl-3-oxo-pentanoyl-ACP + acyl carrier protein + Carbon dioxide  (cytosol)
   Genes: (ERR2230150.contigs.RAST.CDS.4300 or ERR2230150.contigs.RAST.CDS.4334 or ERR2230150.contigs.RAST.CDS.4302) and ERR2230150.contigs.RAST.CDS.2029
   MetaNetX MNXR47568

44. 4-methyl-3-oxo-pentanoyl-ACPNADP+ oxidoreductase, EC 1.1.1.100
   4-methyl-3-oxo-pentanoyl-ACP + proton + Nicotinamide adenine dinucleotide phosphate - reduced ⇌ 4-methyl-3-hydroxy-pentanoyl-ACP + Nicotinamide adenine dinucleotide phosphate  (cytosol)
   Genes: ERR2230150.contigs.RAST.CDS.4303 or ERR2230150.contigs.RAST.CDS.4223 or ERR2230150.contigs.RAST.CDS.1219 or ERR2230150.contigs.RAST.CDS.2736 or ERR2230150.contigs.RAST.CDS.3618 or ERR2230150.contigs.RAST.CDS.3081
   MetaNetX MNXR27684

45. 3-methylbutanoyl-ACPmalonyl-[acyl-carrier-protein] C-acyltransferase (decarboxylating), EC 2.3.1.41
   3-methylbutanoyl-ACP,isovaleryl-ACP + proton + Malonyl-[acyl-carrier protein] → 5-methyl-3-oxo-hexanoyl-ACP + acyl carrier protein + Carbon dioxide  (cytosol)
   Genes: ERR2230150.contigs.RAST.CDS.2029 and (ERR2230150.contigs.RAST.CDS.4302 or ERR2230150.contigs.RAST.CDS.4300 or ERR2230150.contigs.RAST.CDS.4334)
   MetaNetX MNXR47561

46. 5-methyl-3-oxo-hexanoyl-ACPNADP+ oxidoreductase, EC 1.1.1.100
   5-methyl-3-oxo-hexanoyl-ACP + proton + Nicotinamide adenine dinucleotide phosphate - reduced ⇌ 5-methyl-3-hydroxy-hexanoyl-ACP + Nicotinamide adenine dinucleotide phosphate  (cytosol)
   Genes: ERR2230150.contigs.RAST.CDS.1219 or ERR2230150.contigs.RAST.CDS.4303 or ERR2230150.contigs.RAST.CDS.4223 or ERR2230150.contigs.RAST.CDS.2736 or ERR2230150.contigs.RAST.CDS.3618 or ERR2230150.contigs.RAST.CDS.3081
   MetaNetX MNXR27659

47. 5-methyl-3-hydroxy-hexanoyl-ACP hydro-lyase, EC 4.2.1.59
   5-methyl-3-hydroxy-hexanoyl-ACP → 5-methyl-trans-hex-2-enoyl-ACP + Water  (cytosol)
   MetaNetX MNXR27660

48. 5-methyl-trans-hex-2-enoyl-ACPNAD+ oxidoreductase (A-specific), EC 1.3.1.9
   5-methyl-trans-hex-2-enoyl-ACP + proton + Nicotinamide adenine dinucleotide - reduced → 5-methyl-hexanoyl-ACP + Nicotinamide adenine dinucleotide  (cytosol)
   Genes: ERR2230150.contigs.RAST.CDS.2839
   MetaNetX MNXR27713

49. 5-methyl-hexanoyl-ACPmalonyl-[acyl-carrier-protein] C-acyltransferase (decarboxylating), EC 2.3.1.41
   5-methyl-hexanoyl-ACP + proton + Malonyl-[acyl-carrier protein] → 7-methyl-3-oxo-octanoyl-ACP + acyl carrier protein + Carbon dioxide  (cytosol)
   Genes: (ERR2230150.contigs.RAST.CDS.4302 or ERR2230150.contigs.RAST.CDS.4300 or ERR2230150.contigs.RAST.CDS.4334) and ERR2230150.contigs.RAST.CDS.2029
   MetaNetX MNXR47562

50. 7-methyl-3-oxo-octanoyl-ACPNADP+ oxidoreductase, EC 1.1.1.100
   7-methyl-3-oxo-octanoyl-ACP + proton + Nicotinamide adenine dinucleotide phosphate - reduced ⇌ 7-methyl-3-hydroxy-octanoyl-ACP + Nicotinamide adenine dinucleotide phosphate  (cytosol)
   Genes: ERR2230150.contigs.RAST.CDS.3081 or ERR2230150.contigs.RAST.CDS.2736 or ERR2230150.contigs.RAST.CDS.3618 or ERR2230150.contigs.RAST.CDS.4223 or ERR2230150.contigs.RAST.CDS.4303 or ERR2230150.contigs.RAST.CDS.1219
   MetaNetX MNXR27663

51. 7-methyl-3-hydroxy-octanoyl-ACP hydro-lyase, EC 4.2.1.59
   7-methyl-3-hydroxy-octanoyl-ACP → 7-methyl-trans-oct-2-enoyl-ACP + Water  (cytosol)
   MetaNetX MNXR27664

52. 7-methyl-trans-oct-2-enoyl-ACPNAD+ oxidoreductase (A-specific), EC 1.3.1.9
   7-methyl-trans-oct-2-enoyl-ACP + proton + Nicotinamide adenine dinucleotide - reduced → 7-methyl-octanoyl-ACP + Nicotinamide adenine dinucleotide  (cytosol)
   Genes: ERR2230150.contigs.RAST.CDS.2839
   MetaNetX MNXR27714

53. 7-methyl-octanoyl-ACPmalonyl-[acyl-carrier-protein] C-acyltransferase (decarboxylating), EC 2.3.1.41
   7-methyl-octanoyl-ACP + proton + Malonyl-[acyl-carrier protein] → 9-methyl-3-oxo-decanoyl-ACP + acyl carrier protein + Carbon dioxide  (cytosol)
   Genes: (ERR2230150.contigs.RAST.CDS.4300 or ERR2230150.contigs.RAST.CDS.4334 or ERR2230150.contigs.RAST.CDS.4302) and ERR2230150.contigs.RAST.CDS.2029
   MetaNetX MNXR47563

54. 9-methyl-3-oxo-decanoyl-ACPNADP+ oxidoreductase, EC 1.1.1.100
   9-methyl-3-oxo-decanoyl-ACP + proton + Nicotinamide adenine dinucleotide phosphate - reduced ⇌ 9-methyl-3-hydroxy-decanoyl-ACP + Nicotinamide adenine dinucleotide phosphate  (cytosol)
   Genes: ERR2230150.contigs.RAST.CDS.2736 or ERR2230150.contigs.RAST.CDS.3618 or ERR2230150.contigs.RAST.CDS.4303 or ERR2230150.contigs.RAST.CDS.4223 or ERR2230150.contigs.RAST.CDS.1219 or ERR2230150.contigs.RAST.CDS.3081
   MetaNetX MNXR27667

55. 9-methyl-3-hydroxy-decanoyl-ACP hydro-lyase, EC 4.2.1.59
   9-methyl-3-hydroxy-decanoyl-ACP → 9-methyl-trans-dec-2-enoyl-ACP + Water  (cytosol)
   MetaNetX MNXR27668

56. 9-methyl-trans-dec-2-enoyl-ACPNAD+ oxidoreductase (A-specific), EC 1.3.1.9
   9-methyl-trans-dec-2-enoyl-ACP + proton + Nicotinamide adenine dinucleotide - reduced → 9-methyl-decanoyl-ACP + Nicotinamide adenine dinucleotide  (cytosol)
   Genes: ERR2230150.contigs.RAST.CDS.2839
   MetaNetX MNXR27715

Subsystem: Fatty acid synthesis